Path2Models BMID000000140880: D-Glutamine and D-glutamate metabolism
Organism: Pelobacter propionicus (strain DSM 2379)
6 reactions and 24 genes.
The model assigns no subsystems; reactions are grouped by the KEGG pathway of their KEGG reaction, so a group may be only a fragment of its pathway. Arrows are two-way because the pipeline did not curate directions.

- H(+) + ADP + phosphate + UDP-N-acetylmuramoyl-L-alanyl-D-glutamate(4-) <-> UDP-N-acetylmuramoyl-L-alaninate(3-) + ATP + D-glutamate in the intracellular. UDP-N-acetylmuramoyl-L-alanine:D-glutamate ligase(ADP-forming) (EC 6.3.2.9), encoded by Ppro_3291 or MetaCyc_GHL0_3348_MONOMER.
- L-glutamate <-> D-glutamate in the intracellular. glutamate racemase (EC 5.1.1.3), encoded by Ppro_1411 or MetaCyc_GHL0_1436_MONOMER.
- H(+) + UDP-N-acetylmuramoyl-L-alaninate(3-) + ADP + phosphate <-> ATP + L-alanine zwitterion + UDP-N-acetyl-alpha-D-muramate in the intracellular. UDP-N-acetylmuramate:L-alanine ligase (ADP-forming) (EC 6.3.2.8), encoded by Ppro_3288 or MetaCyc_GHL0_3345_MONOMER.
- H2O + L-glutamine zwitterion <-> NH4(+) + L-glutamate in the intracellular. L-Glutamine amidohydrolase (EC 1.4.1.13, 1.4.7.1, 3.5.1.2, 3.5.1.38, 4.3.3.6, 6.3.5.4, 6.3.5.5), encoded by Ppro_1681 or Ppro_1682 or MetaCyc_GHL0_50_MONOMER or MetaCyc_GHL0_2195_MONOMER or MetaCyc_GHL0_2196_MONOMER or MetaCyc_GHL0_2506_MONOMER or MetaCyc_GHL0_2564_MONOMER or MetaCyc_GHL0_2920_MONOMER or MetaCyc_GHL0_739_MONOMER or MetaCyc_GHL0_2567_MONOMER.
- H2O + NAD(+) + L-glutamate <-> H(+) + NADH(2-) + NH4(+) + 2-oxoglutarate in the intracellular. L-glutamate:NAD+ oxidoreductase (deaminating) (EC 1.4.1.2, 1.4.1.3, 1.4.1.4), encoded by Ppro_1713 or Ppro_3497 or Ppro_0729 or Ppro_1046 or Ppro_2160 or Ppro_2189 or Ppro_2830.
- H2O + NADP(+) + L-glutamate <-> H(+) + NH4(+) + 2-oxoglutarate + NADPH in the intracellular. L-Glutamate:NADP+ oxidoreductase (deaminating) (EC 1.4.1.13, 1.4.1.2, 1.4.1.3, 1.4.1.4), encoded by Ppro_1713 or Ppro_3497 or Ppro_0729 or Ppro_1046 or Ppro_2160 or Ppro_2189 or Ppro_2830 or MetaCyc_GHL0_2195_MONOMER or MetaCyc_GHL0_3555_MONOMER.

Genes: Ppro_1713, Ppro_3497, Ppro_0729, Ppro_1046, Ppro_2160, Ppro_2189, Ppro_2830, MetaCyc_GHL0_2195_MONOMER, MetaCyc_GHL0_3555_MONOMER, Ppro_3288, MetaCyc_GHL0_3345_MONOMER, Ppro_3291, MetaCyc_GHL0_3348_MONOMER, Ppro_1411, MetaCyc_GHL0_1436_MONOMER, Ppro_1681, Ppro_1682, MetaCyc_GHL0_50_MONOMER, MetaCyc_GHL0_2196_MONOMER, MetaCyc_GHL0_2506_MONOMER, MetaCyc_GHL0_2564_MONOMER, MetaCyc_GHL0_2920_MONOMER, MetaCyc_GHL0_739_MONOMER, MetaCyc_GHL0_2567_MONOMER